Other types of O-glycan biosynthesis - Canis lupus dingo (dingo)
KEGG pathway clud00514
Organism: Canis lupus dingo (dingo) (Eukaryotes > Animals > Mammals > Carnivora)
Projected from a reference pathway through KEGG orthologs, so not all of it need apply to this organism.
Class: Metabolism > Glycan biosynthesis and metabolism

O-linked glycosylation is the attachment of monosaccharides to the hydroxyl groups of amino acids, mostly serine and threonine, and is found in eukaryotes, archaea and bacteria. O-glycans exhibit diverse types of modifications where the innermost monosaccharide is N-acetylgalactosamine (map00512), mannose in mammals (map00515), and others (this map) including N-acetylglucosamine, fucose, glucose, galactose, mannose in yeast and arabinose in plants.

Reactions:
UDP-alpha-D-galactose + Procollagen 5-hydroxy-L-lysine <=> UDP + 5-(D-Galactosyloxy)-L-lysine-procollagen (R03380, EC 2.4.1.50). Catalysed by collagen beta-1,O-galactosyltransferase: COLGALT2 (112648489), COLGALT1 (112666718); lysyl hydroxylase/galactosyltransferase/glucosyltransferase: PLOD3 (112646206).
UDP-glucose + 5-(D-Galactosyloxy)-L-lysine-procollagen <=> UDP + 1,2-D-Glucosyl-5-D-(galactosyloxy)-L-lysine-procollagen (R04491, EC 2.4.1.66). Catalysed by lysyl hydroxylase/galactosyltransferase/glucosyltransferase: PLOD3.
UDP-N-acetyl-D-galactosamine + [Protein]-L-serine <=> UDP + Tn antigen (R05907, EC 2.4.1.41). Catalysed by polypeptide N-acetylgalactosaminyltransferase: GALNT17 (112646101), GALNT1 (112647871), GALNT12 (112649954), GALNT10 (112651813), GALNT16 (112656881), GALNT2 (112660919), GALNT15 (112661058), GALNT11 (112663396), GALNTL5 (112663420), GALNT14 (112664573), GALNT6 (112667254), GALNT18 (112667637), GALNT8 (112669060), GALNTL6 (112669611), GALNT7 (112669620), GALNT5 (112674626), GALNT3 (112674649), GALNT13 (112674746), GALNT9 (112676391).
UDP-D-galactose + Tn antigen <=> UDP + Thomsen-Friedenreich antigen (R05908, EC 2.4.1.122). Catalysed by glycoprotein-N-acetylgalactosamine 3-beta-galactosyltransferase: C1GALT1 (112674866); C1GALT1-specific chaperone 1: C1GALT1C1 (112649151), C1GALT1C1L (112674644).
Dolichyl phosphate D-mannose + [Protein]-L-serine <=> Dolichyl phosphate + G13027 (R07620, EC 2.4.1.109). Catalysed by dolichyl-phosphate-mannose-protein mannosyltransferase: POMT2 (112656918), POMT1 (112677350).
UDP-D-xylose + G13051 <=> UDP + G03532 (R09290, EC 2.4.2.42). Catalysed by UDP-D-xylose:beta-D-glucoside alpha-1,3-D-xylosyltransferase: GXYLT2 (112666083), GXYLT1 (112678186).
GDP-L-fucose + [Protein]-L-serine <=> GDP + G13052 (R09295, EC 2.4.1.221). Catalysed by peptide-O-fucosyltransferase: POFUT2 (112669232), POFUT1 (112673788).
UDP-N-acetyl-D-glucosamine + G13052 <=> UDP + G13053 (R09296, EC 2.4.1.222). Catalysed by fringe: LFNG (112640204), MFNG (112668421), RFNG (112672966).
CMP-N-acetylneuraminate + G13054 <=> CMP + G05914 (R09297, EC 2.4.3.6). Catalysed by N-acetyllactosaminide alpha-2,3-sialyltransferase (sialyltransferase 6): ST3GAL3 (112642629).
CMP-N-acetylneuraminate + G13054 <=> CMP + G10982 (R09298, EC 2.4.3.1). Catalysed by beta-galactoside alpha-2,6-sialyltransferase (sialyltransferase 1): ST6GAL1 (112662871); beta-galactoside alpha-2,6-sialyltransferase (sialyltransferase 2): ST6GAL2 (112669628).
UDP-D-galactose + G13053 <=> UDP + G13054 (R09299, EC 2.4.1.-). Catalysed by beta-1,4-galactosyltransferase 1: B4GALT1 (112649799); beta-1,4-galactosyltransferase 2: B4GALT2 (112642623); beta-1,4-galactosyltransferase 3: B4GALT3 (112643025), 112643391.
UDP-N-acetyl-D-glucosamine + [Protein]-L-serine <=> UDP + G12573 (R09304, EC 2.4.1.255). Catalysed by protein O-GlcNAc transferase: OGT (112671830); EGF domain-specific O-GlcNAc transferase: EOGT (112666047).
UDP-D-glucose + [Protein]-L-serine <=> UDP + G13051 (R09315, EC 2.4.1.376). Catalysed by EGF-domain serine glucosyl/xylosyltransferase: POGLUT1 (112677830).
UDP-D-glucose + G13052 <=> UDP + G10981 (R09316, EC 2.4.1.-). Catalysed by UDP-glucose:O-linked fucose beta-1,3-glucosyltransferase: B3GLCT (112669443).
UDP-D-xylose + G03532 <=> UDP + G10913 (R12637, EC 2.4.2.62). Catalysed by xylosyl alpha-1,3-xylosyltransferase: XXYLT1 (112676183).

Other genes on the map:
POFUT3 (112645450): peptide-O-fucosyltransferase [K09669; EC 2.4.1.221]
POFUT4 (112651192): peptide-O-fucosyltransferase [K11257; EC 2.4.1.221]
